Galactose metabolism in Enterococcus faecalis SF21520
Subsystem of AGORA2 Enterococcus faecalis SF21520, a genome-scale metabolic model of Enterococcus faecalis SF21520, version 2.01. It holds 8 reactions and 13 genes.

- 6-Phospho-D-galactose <-> D-Tagatose 6-phosphate in the cytosol. galactose-6-phosphate isomerase (EC 5.3.1.26), encoded by WQ3_RS13385 or WQ3_RS13380. MetaNetX MNXR55526.
- H2O + Lactose -> D-Galactose + D-glucose in the cytosol. b-galactosidase (EC 3.2.1.23), encoded by WQ3_RS13245. MetaNetX MNXR93705.
- ATP + D-Galactose -> ADP + D-galactopyranose 1-phosphate + H+ in the cytosol. Galactokinase (EC 2.7.1.6), encoded by WQ3_RS09725. MetaNetX MNXR32659.
- D-galactopyranose 1-phosphate + H+ + UTP <-> Diphosphate + UDP-D-galactose(2-) in the cytosol. Galactose-1-Phosphate Uridylyltransferase (EC 2.7.7.10, 2.7.7.64), encoded by WQ3_RS16895 or WQ3_RS09735. Rhea 14212; KEGG R00502; MetaNetX MNXR100014.
- UDPglucose <-> UDP-D-galactose(2-) in the cytosol. UDPglucose 4-Epimerase (EC 5.1.3.2), encoded by WQ3_RS09730 or WQ3_RS16900 or WQ3_RS14410 or WQ3_RS07615. KEGG R00291; MetaNetX MNXR105057.
- D-galactopyranose 1-phosphate + UDPglucose <-> D-Glucose 1-phosphate + UDP-D-galactose(2-) in the cytosol. UDPglucose-Hexose-1-Phosphate Uridylyltransferase (EC 2.7.7.12), no gene assigned. KEGG R00955; MetaNetX MNXR105090.
- D-Glucose 1-phosphate + H+ + UTP <-> Diphosphate + UDPglucose in the cytosol. UTP-Glucose-1-Phosphate Uridylyltransferase (EC 2.7.7.9), encoded by WQ3_RS12970. MetaNetX MNXR69105.
- D-Tagatose 1,6-biphosphate <-> Dihydroxyacetone phosphate + Glyceraldehyde 3-phosphate in the cytosol. Tagatose-bisphosphate aldolase (EC 4.1.2.40), encoded by WQ3_RS07885 or WQ3_RS13255. MetaNetX MNXR51075.

Genes: WQ3_RS13385, WQ3_RS13380, WQ3_RS09725, WQ3_RS16895, WQ3_RS09735, WQ3_RS12970, WQ3_RS13245, WQ3_RS07885, WQ3_RS13255, WQ3_RS09730, WQ3_RS16900, WQ3_RS14410, WQ3_RS07615